iMM904 (bheavner/yeast_models), a genome-scale metabolic model of Saccharomyces cerevisiae S288C: subsystems with one or two reactions

Starch and Sucrose Metabolism
- 1 3 beta D Glucan + H2O => D Glucose in the cytosol. Endo 1 3 beta glucan glucohydrase (EC 3.2.1.58), encoded by BGL2 [YGR282C].
- 1 3 beta D Glucan + H2O => D Glucose in the extra_organism. Exo 1 3 beta glucan glucohydrase (EC 3.2.1.58), encoded by SPR1 [YOR190W] or EXG2 [YDR261C] or EXG1 [YLR300W].

Asparagine metabolism
- L Asparagine + H2O => L Aspartate + Ammonium in the cytosol. L asparaginase (EC 3.5.1.1), encoded by ASP1 [YDR321W].
- L Asparagine + H2O => L Aspartate + Ammonium in the extra_organism. L asparaginase extracellular (EC 3.5.1.1), encoded by ASP3-4 [YLR160C] or ASP3-3 [YLR158C] or ASP3-2 [YLR157C] or ASP3-1 [YLR155C].

Methane Metabolism
- S Formylglutathione + H2O <=> Formate + Reduced glutathione + H in the cytosol. S Formylglutathione hydralase (EC 3.1.2.12), encoded by YJL068C.
- Formate + NAD+ => CO2 + Nicotinamide adenine dinucleotide reduced in the cytosol. formate dehydrogenase (EC 1.2.1.2), encoded by FDH1 [YOR388C] or FDH2 [YPL275W] or YPL276W.

Anaplerotic Reactions
- Acetyl CoA + Glyoxylate + H2O => CoA + H + L Malate in the cytosol. malate synthase (EC 4.1.3.2), encoded by DAL7 [YIR031C] or MLS1 [YNL117W].

Taurine Metabolism
- 2 Oxoglutarate + O2 + Taurine => Aminoacetaldehyde + CO2 + H + Sulfite + Succinate in the cytosol. Taurine dioxygenase (EC 1.14.11.17), encoded by JLP1 [YLL057C].